Pathway: Cyanoamino acid metabolism - Rhodococcus sp. H-CA8f
KEGG pathway rhoh00460
Organism: Rhodococcus sp. H-CA8f (Prokaryotes > Bacteria > Actinomycetota > Rhodococcus)
Derived from the reference map by orthology, which does not show that the pathway is active here.
Only part of this genome's gene assignments is listed here.
Class: Metabolism > Metabolism of other amino acids

[Reactions]
  Formamide => Ammonia. Formamide + H2O <=> Formate + Ammonia (R00524, EC 3.5.1.49). Catalysed by formamidase: CPI83_21325.
  L-Asparagine => L-Aspartate. L-Asparagine + H2O <=> L-Aspartate + Ammonia (R00485, EC 3.5.1.1). Catalysed by L-asparaginase: CPI83_02000.
  Dhurrin => (S)-4-Hydroxymandelonitrile. Dhurrin + H2O <=> (S)-4-Hydroxymandelonitrile + beta-D-Glucose (R10035, EC 3.2.1.21). Catalysed by beta-glucosidase: CPI83_11180; beta-glucosidase: CPI83_12990, CPI83_15605.
  Glycine <=> L-Serine. 5,10-Methylenetetrahydrofolate + Glycine + H2O <=> Tetrahydrofolate + L-Serine (R00945, EC 2.1.2.1). Catalysed by glycine hydroxymethyltransferase: CPI83_09015, CPI83_10620.
  Prunasin => Mandelonitrile. Prunasin + H2O <=> Mandelonitrile + D-Glucose (R02558, EC 3.2.1.21). Catalysed by beta-glucosidase: CPI83_11180; beta-glucosidase: CPI83_12990, CPI83_15605.
  Amygdalin => Prunasin. Prunasin + D-Glucose <=> Amygdalin + H2O (R02985, EC 3.2.1.21). Catalysed by beta-glucosidase: CPI83_11180; beta-glucosidase: CPI83_12990, CPI83_15605.
  Lotaustralin => (2R)-2-Hydroxy-2-methylbutanenitrile. Lotaustralin + H2O <=> (2R)-2-Hydroxy-2-methylbutanenitrile + beta-D-Glucose (R10039, EC 3.2.1.21). Catalysed by beta-glucosidase: CPI83_11180; beta-glucosidase: CPI83_12990, CPI83_15605.
  Linamarin => Acetone cyanohydrin. Linamarin + H2O <=> Acetone cyanohydrin + beta-D-Glucose (R10040, EC 3.2.1.21). Catalysed by beta-glucosidase: CPI83_11180; beta-glucosidase: CPI83_12990, CPI83_15605.
